One subsystem of ModelinRefCondition_pgp182_9_12_c (bgoli/cbmpy-dev), a genome-scale metabolic model of an organism or community that the file does not name: 19 reactions.
The model file names no subsystems; reactions are grouped by the subsystem or pathway that their identifiers have in BiGG, VMH, KEGG or MetaCyc, so a group may be only a fragment of its pathway.

1. precorrin-6A reductase, EC 1.3.1.54
   H+ + NADPH + Precorrin 6A → NADP+ + Precorrin 6B  (cytosol)

2. precorrin-6Y C5,15-methyltransferase (decarboxylating), EC 2.1.1.132
   2 S-Adenosyl-L-methionine + Precorrin 6B → 2 H+ + CO2 + 2 S-Adenosyl-L-homocysteine + Precorrin 8  (cytosol)

3. Hydrogenobyrinate  <=> Hydrogenobyrinate a,c diamide
   2 ATP + H2O + 2 L-Glutamine + Reduced ferredoxin + Hydrogenobyrinate → 2 ADP + H+ + Diphosphate + 2 L-Glutamate + Oxidized ferredoxin + Hydrogenobyrinate a,c diamide  (cytosol)

4. chlorophyll a synthase, EC 2.5.1.62
   H+ + Chlorophyllide a + Phytyl diphosphate → Diphosphate + Chlorophyll a  (cytosol)

5. precorrin-2 C20-methyltransferase, EC 2.1.1.130
   S-Adenosyl-L-methionine + dihydrosirohydrochlorin → H+ + S-Adenosyl-L-homocysteine + Precorrin 3 A  (cytosol)

6. Precorrin 3A + Oxygen <=> Precorrin 3B
   H+ + 0.5 O2 + Precorrin 3 A → Precorrin 3B  (cytosol)

7. precorrin-3B C17-methyltransferase, EC 2.1.1.131
   S-Adenosyl-L-methionine + Precorrin 3B → 3 H+ + S-Adenosyl-L-homocysteine + Precorrin 4  (cytosol)

8. precorrin-4 C11-methyltransferase, EC 2.1.1.133
   S-Adenosyl-L-methionine + Precorrin 4 → H+ + S-Adenosyl-L-homocysteine + Precorrin 5  (cytosol)

9. cob(I)yrinic acid a,c-diamide adenosyltransferase, EC 2.5.1.17
   ATP + H+ + Cob(I)yrinate a,c diamide → Adenosyl cobyrinate diamide + Inorganic triphosphate  (cytosol)

10. uroporphyrinogen decarboxylase (uroporphyrinogen I), EC 4.1.1.37
   4 H+ + Uroporphyrinogen I → 4 CO2 + Coproporphyrinogen I  (cytosol)

11. Mg-protoporphyrin IX magnesium-lyase, EC 6.6.1.1
   ATP + H2O + Protoporphyrin + magnesium ⇌ ADP + 3 H+ + Phosphate + Magnesium protoporphyrin  (cytosol)

12. S-adenosyl-L-methionine_magnesium-protoporphyrin-IX O-methyltransferase, EC 2.1.1.11
   S-Adenosyl-L-methionine + Magnesium protoporphyrin → S-Adenosyl-L-homocysteine + Magnesium protoporphyrin monomethyl ester  (cytosol)

13. magnesium-protoporphyrin-IX 13-monomethyl ester,NADPH_h2o oxidoreductase (hydroxylating)
   H2O + NADP+ + Magnesium protoporphyrin monomethyl ester → H+ + NADPH + 13(1)-Hydroxy-magnesium-protoporphyrin IX 13-monomethyl ester  (cytosol)

14. magnesium-protoporphyrin-IX 13-monomethyl ester,NADPH_oxygen oxidoreductase (hydroxylating), EC 1.14.13.81
   H+ + O2 + NADPH + 13(1)-Hydroxy-magnesium-protoporphyrin IX 13-monomethyl ester → 2 H2O + NADP+ + 13(1)-Oxo-magnesium-protoporphyrin IX 13-monomethyl ester  (cytosol)

15. magnesium-protoporphyrin-IX 13-monomethyl ester NADPH_oxygen oxidoreductase (hydroxylating), EC 1.14.13.81
   H+ + O2 + NADPH + 13(1)-Oxo-magnesium-protoporphyrin IX 13-monomethyl ester → 2 H2O + NADP+ + Divinylprotochlorophyllide  (cytosol)

16. divinyl protochlorophyllide a 8-vinyl-reductase, EC 1.3.1.75
   H+ + NADPH + Divinylprotochlorophyllide → NADP+ + Protochlorophyllide  (cytosol)

17. magnesium-protoporphyrin-IX 13-monomethyl ester,NADPH
   NADP+ + 13(1)-Oxo-magnesium-protoporphyrin IX 13-monomethyl ester → H+ + NADPH + Divinylprotochlorophyllide  (cytosol)

18. magnesium-protoporphyrin-IX 13-monomethyl ester,NADPH
   NADP+ + 13(1)-Hydroxy-magnesium-protoporphyrin IX 13-monomethyl ester → H+ + NADPH + 13(1)-Oxo-magnesium-protoporphyrin IX 13-monomethyl ester  (cytosol)

19. magnesium-protoporphyrin-IX 13-monomethyl ester,NADPH_oxygen oxidoreductase (hydroxylating), EC 1.14.13.81
   H+ + O2 + NADPH + Magnesium protoporphyrin monomethyl ester → H2O + NADP+ + 13(1)-Hydroxy-magnesium-protoporphyrin IX 13-monomethyl ester  (cytosol)

Subsystem: Porphyrin and chlorophyll metabolism